GCA_900475675.1 (dienerlab/2026_strain_course): TCA cycle I (prokaryotic)
Organism: an organism or community that the file does not name
16 reactions and 7 genes.

1. acetyl-CoA:oxaloacetate C-acetyltransferase (thioester-hydrolysing), EC 2.3.3.3, 2.3.3.16, 2.3.3.1
   H2O + Acetyl-CoA + Oxaloacetate -> H+ + CoA + Citrate  (cytosol)
   Genes: LS483403_1_540

2. citrate hydroxymutase, EC 4.2.1.3
   Citrate <-> Isocitrate  (cytosol)
   Genes: LS483403_1_539

3. Isocitrate:NADP+ oxidoreductase (decarboxylating), EC 1.1.1.42
   NADP + Isocitrate -> CO2 + NADPH + 2-Oxoglutarate  (cytosol)
   Genes: LS483403_1_541

4. 2-Oxoglutarate dehydrogenase complex, EC 1.8.1.4
   NAD + 2-Oxoglutarate + CoA -> CO2 + NADH + Succinyl-CoA  (cytosol)
   Genes: LS483403_1_121 or LS483403_1_130 or LS483403_1_759 or LS483403_1_863

5. Isocitrate:NADP+ oxidoreductase (decarboxylating), EC 1.1.1.42
   NADP + Isocitrate <-> H+ + NADPH + Oxalosuccinate  (cytosol)
   Genes: LS483403_1_541

6. oxalosuccinate carboxy-lyase (2-oxoglutarate-forming), EC 1.1.1.42
   H+ + Oxalosuccinate -> CO2 + 2-Oxoglutarate  (cytosol)
   Genes: LS483403_1_541

7. Isocitrate:NADP+ oxidoreductase, EC 1.1.1.42
   NADP + D-threo-Isocitric acid <-> H+ + NADPH + Oxalosuccinate  (cytosol)
   Genes: LS483403_1_541

8. Isocitrate:NADP+ oxidoreductase, EC 1.1.1.42
   NADP + D-erythro-Isocitric acid <-> H+ + NADPH + Oxalosuccinate  (cytosol)
   Genes: LS483403_1_541

9. isocitrate hydro-lyase (cis-aconitate-forming), EC 4.2.1.3
   Isocitrate <-> H2O + cis-Aconitate  (cytosol)
   Genes: LS483403_1_539

10. citrate hydro-lyase (cis-aconitate-forming), EC 4.2.1.3
   Citrate <-> H2O + cis-Aconitate  (cytosol)
   Genes: LS483403_1_539

11. isocitrate hydro-lyase (cis-aconitate-forming), EC 4.2.1.3
   D-threo-Isocitric acid <-> H2O + cis-Aconitate  (cytosol)
   Genes: LS483403_1_539

12. isocitrate hydro-lyase (cis-aconitate-forming), EC 4.2.1.3
   D-erythro-Isocitric acid <-> H2O + cis-Aconitate  (cytosol)
   Genes: LS483403_1_539

13. citrate hydroxymutase, EC 4.2.1.3
   Citrate <-> D-threo-Isocitric acid  (cytosol)
   Genes: LS483403_1_539

14. Isocitrate:NADP+ oxidoreductase (decarboxylating), EC 1.1.1.42
   NADP + D-threo-Isocitric acid -> CO2 + NADPH + 2-Oxoglutarate  (cytosol)
   Genes: LS483403_1_541

15. citrate hydroxymutase, EC 4.2.1.3
   Citrate <-> D-erythro-Isocitric acid  (cytosol)
   Genes: LS483403_1_539

16. Isocitrate:NADP+ oxidoreductase (decarboxylating), EC 1.1.1.42
   NADP + D-erythro-Isocitric acid -> CO2 + NADPH + 2-Oxoglutarate  (cytosol)
   Genes: LS483403_1_541

Genes: LS483403_1_541, LS483403_1_540, LS483403_1_539, LS483403_1_121, LS483403_1_130, LS483403_1_759, LS483403_1_863